# Butanoate metabolism - Salinarchaeum sp. IM2453
KEGG pathway saim00650
Organism: Salinarchaeum sp. IM2453 (Prokaryotes > Archaea > Methanobacteriota > Salinarchaeum)
Derived from the reference map by orthology, which does not show that the pathway is active here.
Class: Metabolism > Carbohydrate metabolism

Ketone body biosynthesis, acetyl-CoA => acetoacetate/3-hydroxybutyrate/acetone (module M00088, partly present):
1) Acetyl-CoA <=> Acetoacetyl-CoA. 2 Acetyl-CoA <=> CoA + Acetoacetyl-CoA (R00238, EC 2.3.1.9). Catalysed by acetyl-CoA C-acetyltransferase: K0C01_10980, K0C01_12345, K0C01_12460.
2) Acetoacetyl-CoA + Acetyl-CoA => (S)-3-Hydroxy-3-methylglutaryl-CoA. (S)-3-Hydroxy-3-methylglutaryl-CoA + CoA <=> Acetyl-CoA + H2O + Acetoacetyl-CoA (R01978, EC 2.3.3.10). Catalysed by hydroxymethylglutaryl-CoA synthase: K0C01_07410.
3) (S)-3-Hydroxy-3-methylglutaryl-CoA => Acetoacetate + Acetyl-CoA. Reaction R01360. No gene is listed for this step.
4) Acetoacetate <=> (R)-3-Hydroxybutanoate. (R)-3-Hydroxybutanoate + NAD+ <=> Acetoacetate + NADH + H+ (R01361, EC 1.1.1.30). Catalysed by 3-hydroxybutyrate dehydrogenase: K0C01_11850.
5) From the product of step 3: Acetoacetate => Acetone. Reaction R01366. No gene is listed for this step.

Further reactions:
- Succinate semialdehyde => Succinate. Succinate semialdehyde + NAD+ + H2O <=> Succinate + NADH + H+ (R00713, EC 1.2.1.16). Catalysed by succinate-semialdehyde dehydrogenase / glutarate-semialdehyde dehydrogenase: K0C01_03510, K0C01_05825.
- Succinate semialdehyde => Succinate. Succinate semialdehyde + NADP+ + H2O <=> Succinate + NADPH + H+ (R00714, EC 1.2.1.16, 1.2.1.79). Catalysed by succinate-semialdehyde dehydrogenase / glutarate-semialdehyde dehydrogenase: K0C01_03510, K0C01_05825.
- Succinate <=> Fumarate. Quinone + Succinate <=> Hydroquinone + Fumarate (R02164, EC 1.3.5.1). Catalysed by succinate dehydrogenase flavoprotein subunit: K0C01_09425, K0C01_11715; succinate dehydrogenase iron-sulfur subunit: K0C01_01675; succinate dehydrogenase cytochrome b subunit: sdhC (K0C01_01665); succinate dehydrogenase membrane anchor subunit: K0C01_01670.
- Pyruvate => (S)-2-Acetolactate. (S)-2-Acetolactate + CO2 <=> 2 Pyruvate (R00226, EC 2.2.1.6). Catalysed by acetolactate synthase I/II/III large subunit: K0C01_03505, ilvB (K0C01_03550); acetolactate synthase I/III small subunit: ilvN (K0C01_03545).
- Diacetyl => (S)-Acetoin. Diacetyl + NADH + H+ <=> (S)-Acetoin + NAD+ (R09078, EC 1.1.1.304). Catalysed by meso-butanediol dehydrogenase / (S,S)-butanediol dehydrogenase / diacetyl reductase: K0C01_11660.
- (S)-Acetoin <=> (S,S)-Butane-2,3-diol. (S,S)-Butane-2,3-diol + NAD+ <=> (S)-Acetoin + NADH + H+ (R03707, EC 1.1.1.76). Catalysed by meso-butanediol dehydrogenase / (S,S)-butanediol dehydrogenase / diacetyl reductase: K0C01_11660.
- Pyruvate => Acetyl-CoA. 2 Reduced ferredoxin + Acetyl-CoA + CO2 + 2 H+ <=> 2 Oxidized ferredoxin + Pyruvate + CoA (R01196, EC 1.2.7.1). Catalysed by pyruvate ferredoxin oxidoreductase alpha subunit: K0C01_09115; pyruvate ferredoxin oxidoreductase beta subunit: K0C01_09120.
- Crotonoyl-CoA <=> (S)-3-Hydroxybutanoyl-CoA. (S)-3-Hydroxybutanoyl-CoA <=> Crotonoyl-CoA + H2O (R03026, EC 4.2.1.150). Catalysed by short-chain-enoyl-CoA hydratase: K0C01_10910.
- (S)-3-Hydroxybutanoyl-CoA <=> Acetoacetyl-CoA. (S)-3-Hydroxybutanoyl-CoA + NADP+ <=> Acetoacetyl-CoA + NADPH + H+ (R01976, EC 1.1.1.157). Catalysed by 3-hydroxybutyryl-CoA dehydrogenase: K0C01_10970.
- Maleic acid <=> Fumarate (R01087, EC 5.2.1.1). Catalysed by maleate isomerase: K0C01_11440.
- meso-2,3-Butanediol <=> (R)-Acetoin. meso-2,3-Butanediol + NAD+ <=> (R)-Acetoin + NADH + H+ (R10505, EC 1.1.1.-). Catalysed by meso-butanediol dehydrogenase / (S,S)-butanediol dehydrogenase / diacetyl reductase: K0C01_11660.
